One subsystem of AGORA2 Actinobacillus pleuropneumoniae L20, a genome-scale metabolic model of Actinobacillus pleuropneumoniae L20, version 2.01: 29 reactions and 24 genes.

1. 4-amino-4-deoxychorismate synthase, EC 2.6.1.85
   chorismate + L-glutamine => 4-amino-4-deoxychorismate + L-glutamate  (cytosol)
   Genes: 416269.6.1194_22.peg or 416269.6.1196_21.peg

2. 4-aminobenzoate synthase, EC 4.1.3.38
   4-amino-4-deoxychorismate => 4-Aminobenzoate + proton + Pyruvate  (cytosol)
   Genes: 416269.6.1193.peg

3. dihydropteroate synthase, EC 2.5.1.15
   2-Amino-4-hydroxy-6-hydroxymethyl-7,8-dihydropteridine + 4-Aminobenzoate => Dihydropteroate + Water  (cytosol)
   Genes: g.1403.peg.1238

4. dihydrofolate synthase, EC 6.3.2.12
   ATP + Dihydropteroate + L-glutamate => ADP + 7,8-Dihydrofolate + proton + hydrogenphosphate  (cytosol)
   Genes: 416269.6.663_11_19.peg

5. dihydrofolate reductase, EC 1.5.1.3
   7,8-Dihydrofolate + Nicotinamide adenine dinucleotide phosphate <=> Folate + Nicotinamide adenine dinucleotide phosphate - reduced  (cytosol)
   Genes: g.1403.peg.2082

6. Dihydrofolate Reductase, EC 1.5.1.3
   7,8-Dihydrofolate + proton + Nicotinamide adenine dinucleotide phosphate - reduced <=> Nicotinamide adenine dinucleotide phosphate + 5,6,7,8-Tetrahydrofolate  (cytosol)
   Genes: 416269.6.922_12.peg

7. Folylpolyglutamate Synthetase, EC 6.3.2.17
   ATP + 4 L-glutamate + 5,6,7,8-Tetrahydrofolate => pentaglutamyl folate (THF) + ADP + 3 Water + proton + hydrogenphosphate  (cytosol)
   Genes: 416269.5.peg.605

8. TetrahydrofolateL-glutamate gamma-ligase (ADP-forming), EC 6.3.2.17
   ATP + L-glutamate + 5,6,7,8-Tetrahydrofolate => ADP + proton + hydrogenphosphate + Tetrahydrofolyl-[Glu](2)  (cytosol)
   Genes: 416269.6.663_11_19.peg

9. Formate-Tetrahydrofolate Ligase, EC 6.3.2.17
   ATP + Formate + 5,6,7,8-Tetrahydrofolate => 10-Formyltetrahydrofolate + ADP + hydrogenphosphate  (cytosol)
   Genes: g.1403.peg.1799

10. Folylpolyglutamate Synthetase (10Fthf), EC 6.3.2.17
   10-Formyltetrahydrofolate + ATP + 4 L-glutamate => 10-formyltetrahydrofolate-[Glu](5) + ADP + 3 Water + proton + hydrogenphosphate  (cytosol)
   Genes: (g.1403.peg.1323) and (g.1403.peg.1323)

11. Methenyltetrahydrofolate Cyclohydrolase, EC 3.5.4.9
   Water + 5,10-Methenyltetrahydrofolate <=> 10-Formyltetrahydrofolate + proton  (cytosol)
   Genes: ((g.1403.peg.1799)) or ((g.1403.peg.2003) and (g.1403.peg.2003))

12. Glutamate formiminotransferase (EC 2.1.2.5) @ Glutamate formyltransferase
   5-Formiminotetrahydrofolate + L-glutamate <=> N-Formimidoyl-L-glutamate + proton + 5,6,7,8-Tetrahydrofolate  (cytosol)
   Genes: g.1403.peg.193

13. dihydropteroate synthase, EC 2.5.1.15
   4-Aminobenzoate + 6-hydroxymethyl-dihydropterin pyrophosphate => Dihydropteroate + Diphosphate  (cytosol)
   Genes: 416269.5.peg.1784

14. dihydropteroate synthase, EC 2.5.1.15
   2-Amino-4-hydroxy-6-hydroxymethyl-7,8-dihydropteridine diphosphate + 4-Aminobenzoate => Dihydropteroate + Diphosphate  (cytosol)
   Genes: 416269.6.1953.peg

15. alkaline phosphatase (Dihydroneopterin), EC 3.1.3.1
   7,8-dihydroneopterin 3-triphosphate(4-) + 3 Water => Dihydroneopterin + 2 proton + 3 hydrogenphosphate  (cytosol)
   Genes: g.1403.peg.1211 or g.1403.peg.1628

16. dihydroneopterin aldolase, EC 4.1.2.25
   Dihydroneopterin => 2-Amino-4-hydroxy-6-hydroxymethyl-7,8-dihydropteridine + glycolaldehyde  (cytosol)
   Genes: 416269.6.1399_7.peg

17. 2-amino-4-hydroxy-6-hydroxymethyldihydropteridine diphosphokinase, EC 2.7.6.3
   2-Amino-4-hydroxy-6-hydroxymethyl-7,8-dihydropteridine + ATP => 2-Amino-4-hydroxy-6-hydroxymethyl-7,8-dihydropteridine diphosphate + AMP + proton  (cytosol)
   Genes: 416269.6.181.peg

18. dihydroneopterin aldolase, EC 4.1.2.25
   Dihydroneopterin => 6-hydroxymethyl dihydropterin + glycolaldehyde  (cytosol)
   Genes: 416269.5.peg.1274

19. 6-hydroxymethyl-dihydropterin pyrophosphokinase, EC 2.7.6.3
   6-hydroxymethyl dihydropterin + ATP => 6-hydroxymethyl-dihydropterin pyrophosphate + AMP + proton  (cytosol)
   Genes: 416269.5.peg.175

20. Meso-diaminopimelate D-dehydrogenase, EC 1.4.1.16
   meso-2,6-Diaminoheptanedioate + Water + Nicotinamide adenine dinucleotide phosphate <=> proton + L-2-Amino-6-oxopimelate + Nicotinamide adenine dinucleotide phosphate - reduced + Ammonium  (cytosol)
   Genes: 416269.6.1586.peg

21. Dihydroneopterin triphosphate pyrophosphatase, EC 3.6.1.-
   7,8-dihydroneopterin 3-triphosphate(4-) + Water => Dihydroneopterin monophosphate + proton + Diphosphate  (cytosol)

22. Dihydroneopterin monophosphate dephosphorylase, EC 3.6.1.-
   Dihydroneopterin monophosphate + Water => Dihydroneopterin + hydrogenphosphate  (cytosol)

23. 5-Formethyltetrahydrofolate Cyclo-Ligase, EC 6.3.3.2
   5-formyltetrahydrofolate(2-) + ATP => ADP + 5,10-Methenyltetrahydrofolate + hydrogenphosphate  (cytosol)
   Genes: g.1403.peg.624

24. Methylenetetrahydrofolate Dehydrogenase (NADP), EC 1.5.1.5
   5,10-Methylenetetrahydrofolate + Nicotinamide adenine dinucleotide phosphate <=> 5,10-Methenyltetrahydrofolate + Nicotinamide adenine dinucleotide phosphate - reduced  (cytosol)
   Genes: (g.1403.peg.2003) and (g.1403.peg.2003)

25. methylenetetrahydrofolate reductase NADPH2, EC 1.5.1.20
   5-Methyltetrahydrofolate + Nicotinamide adenine dinucleotide phosphate <=> 2 proton + 5,10-Methylenetetrahydrofolate + Nicotinamide adenine dinucleotide phosphate - reduced  (cytosol)
   Genes: g.1403.peg.2033

26. GTP 7, 8-8, 9-Dihydrolase, EC 3.5.4.16
   GTP + Water => Formamidopyrimidine nucleoside triphosphate  (cytosol)
   Genes: g.1403.peg.2114

27. Formamidopyrimidine Nucleoside Triphosphate 7, 8-8, 9-Dihydrolase, EC 3.5.4.16
   Formamidopyrimidine nucleoside triphosphate + Water => 2,5-Diaminopyrimidine nucleoside triphosphate + Formate + proton  (cytosol)
   Genes: g.1403.peg.2114

28. GTP 7, 8-8, 9-Dihydrolase, EC 3.5.4.16
   2,5-Diaminopyrimidine nucleoside triphosphate => 2,5-Diamino-6-(5-triphosphoryl-3,4-trihydroxy-2-oxopentyl)- amino-4-oxopyrimidine  (cytosol)
   Genes: g.1403.peg.2114

29. 2-Amino-4-Hydroxy-6- (Erythro-1, 2, 3-Trihydroxypropyl) Dihydropteridine Triphosphate 7, 8-8, 9-Dihydrolase, EC 3.5.4.16
   7,8-dihydroneopterin 3-triphosphate(4-) + Water => 2,5-Diamino-6-(5-triphosphoryl-3,4-trihydroxy-2-oxopentyl)- amino-4-oxopyrimidine  (cytosol)
   Genes: g.1403.peg.2114

Subsystem: Folate metabolism